One subsystem of ecModel (SysBioChalmers/EnzymeConstrained_humanModels), a genome-scale metabolic model of Homo sapiens: 299 reactions and 36 genes (part 2 of 2).

151. (No8)
   2.0276e-07 prot_O15217 [extracellular] + pmet_HMR_7089 [cytosol] -> S-(2,2-dichloro-1-hydroxy)ethyl glutathione [cytosol]
   Genes: GSTA4

152. (No9)
   2.0276e-07 prot_Q9Y2Q3 [extracellular] + pmet_HMR_7089 [cytosol] -> S-(2,2-dichloro-1-hydroxy)ethyl glutathione [cytosol]
   Genes: GSTK1

153. (No10)
   2.0276e-07 prot_P28161 [extracellular] + pmet_HMR_7089 [cytosol] -> S-(2,2-dichloro-1-hydroxy)ethyl glutathione [cytosol]
   Genes: GSTM2

154. (arm)
   2-bromoacetaldehyde + GSH -> pmet_HMR_7100  (cytosol)
   Genes: MGST1 or GSTO2 or GSTP1 or MGST2 or GSTT2 or MGST3 or GSTO1 or GSTM4 or GSTA4 or GSTK1 or GSTM2

155. (No1)
   2.0276e-07 prot_P10620 [extracellular] + pmet_HMR_7100 [cytosol] -> 2 H+ [cytosol] + hydrobromic acid [cytosol] + S-(formylmethyl)glutathione [cytosol]
   Genes: MGST1

156. (No2)
   2.0276e-07 prot_Q9H4Y5 [extracellular] + pmet_HMR_7100 [cytosol] -> 2 H+ [cytosol] + hydrobromic acid [cytosol] + S-(formylmethyl)glutathione [cytosol]
   Genes: GSTO2

157. (No3)
   2.0276e-07 prot_P09211 [extracellular] + pmet_HMR_7100 [cytosol] -> 2 H+ [cytosol] + hydrobromic acid [cytosol] + S-(formylmethyl)glutathione [cytosol]
   Genes: GSTP1

158. (No4)
   2.0276e-07 prot_Q99735 [extracellular] + pmet_HMR_7100 [cytosol] -> 2 H+ [cytosol] + hydrobromic acid [cytosol] + S-(formylmethyl)glutathione [cytosol]
   Genes: MGST2

159. (No5)
   2.0276e-07 prot_O14880 [extracellular] + pmet_HMR_7100 [cytosol] -> 2 H+ [cytosol] + hydrobromic acid [cytosol] + S-(formylmethyl)glutathione [cytosol]
   Genes: MGST3

160. (No6)
   2.0276e-07 prot_P78417 [extracellular] + pmet_HMR_7100 [cytosol] -> 2 H+ [cytosol] + hydrobromic acid [cytosol] + S-(formylmethyl)glutathione [cytosol]
   Genes: GSTO1

161. (No7)
   2.0276e-07 prot_Q03013 [extracellular] + pmet_HMR_7100 [cytosol] -> 2 H+ [cytosol] + hydrobromic acid [cytosol] + S-(formylmethyl)glutathione [cytosol]
   Genes: GSTM4

162. (No8)
   2.0276e-07 prot_O15217 [extracellular] + pmet_HMR_7100 [cytosol] -> 2 H+ [cytosol] + hydrobromic acid [cytosol] + S-(formylmethyl)glutathione [cytosol]
   Genes: GSTA4

163. (No9)
   2.0276e-07 prot_Q9Y2Q3 [extracellular] + pmet_HMR_7100 [cytosol] -> 2 H+ [cytosol] + hydrobromic acid [cytosol] + S-(formylmethyl)glutathione [cytosol]
   Genes: GSTK1

164. (No10)
   2.0276e-07 prot_P28161 [extracellular] + pmet_HMR_7100 [cytosol] -> 2 H+ [cytosol] + hydrobromic acid [cytosol] + S-(formylmethyl)glutathione [cytosol]
   Genes: GSTM2

165. (arm)
   1,2-dibromoethane + GSH + H+ -> pmet_HMR_7103  (cytosol)
   Genes: MGST1 or GSTO2 or GSTP1 or MGST2 or GSTT2 or GSTT2B or MGST3 or GSTO1 or GSTM4 or GSTA4 or GSTK1 or GSTM2

166. (No1)
   2.0276e-07 prot_P10620 [extracellular] + pmet_HMR_7103 [cytosol] -> glutathione episulfonium ion [cytosol] + 2 hydrobromic acid [cytosol]
   Genes: MGST1

167. (No2)
   2.0276e-07 prot_Q9H4Y5 [extracellular] + pmet_HMR_7103 [cytosol] -> glutathione episulfonium ion [cytosol] + 2 hydrobromic acid [cytosol]
   Genes: GSTO2

168. (No3)
   2.0276e-07 prot_P09211 [extracellular] + pmet_HMR_7103 [cytosol] -> glutathione episulfonium ion [cytosol] + 2 hydrobromic acid [cytosol]
   Genes: GSTP1

169. (No4)
   2.0276e-07 prot_Q99735 [extracellular] + pmet_HMR_7103 [cytosol] -> glutathione episulfonium ion [cytosol] + 2 hydrobromic acid [cytosol]
   Genes: MGST2

170. (No5)
   2.0276e-07 prot_P0CG30 [extracellular] + pmet_HMR_7103 [cytosol] -> glutathione episulfonium ion [cytosol] + 2 hydrobromic acid [cytosol]
   Genes: GSTT2B

171. (No6)
   2.0276e-07 prot_O14880 [extracellular] + pmet_HMR_7103 [cytosol] -> glutathione episulfonium ion [cytosol] + 2 hydrobromic acid [cytosol]
   Genes: MGST3

172. (No7)
   2.0276e-07 prot_P78417 [extracellular] + pmet_HMR_7103 [cytosol] -> glutathione episulfonium ion [cytosol] + 2 hydrobromic acid [cytosol]
   Genes: GSTO1

173. (No8)
   2.0276e-07 prot_Q03013 [extracellular] + pmet_HMR_7103 [cytosol] -> glutathione episulfonium ion [cytosol] + 2 hydrobromic acid [cytosol]
   Genes: GSTM4

174. (No9)
   2.0276e-07 prot_O15217 [extracellular] + pmet_HMR_7103 [cytosol] -> glutathione episulfonium ion [cytosol] + 2 hydrobromic acid [cytosol]
   Genes: GSTA4

175. (No10)
   2.0276e-07 prot_Q9Y2Q3 [extracellular] + pmet_HMR_7103 [cytosol] -> glutathione episulfonium ion [cytosol] + 2 hydrobromic acid [cytosol]
   Genes: GSTK1

176. (No11)
   2.0276e-07 prot_P28161 [extracellular] + pmet_HMR_7103 [cytosol] -> glutathione episulfonium ion [cytosol] + 2 hydrobromic acid [cytosol]
   Genes: GSTM2

177. (No2)
   2.8935e-08 prot_Q9H4Y5 [extracellular] + pmet_HMR_6995 [cytosol] -> benzo[a]pyrene-4,5-oxide [cytosol] + GSH [cytosol] + H+ [cytosol]
   Genes: GSTO2

178. (No3)
   2.8935e-08 prot_P09211 [extracellular] + pmet_HMR_6995 [cytosol] -> benzo[a]pyrene-4,5-oxide [cytosol] + GSH [cytosol] + H+ [cytosol]
   Genes: GSTP1

179. (No4)
   2.8935e-08 prot_Q99735 [extracellular] + pmet_HMR_6995 [cytosol] -> benzo[a]pyrene-4,5-oxide [cytosol] + GSH [cytosol] + H+ [cytosol]
   Genes: MGST2

180. (No5)
   2.8935e-08 prot_O14880 [extracellular] + pmet_HMR_6995 [cytosol] -> benzo[a]pyrene-4,5-oxide [cytosol] + GSH [cytosol] + H+ [cytosol]
   Genes: MGST3

181. (No6)
   2.8935e-08 prot_P78417 [extracellular] + pmet_HMR_6995 [cytosol] -> benzo[a]pyrene-4,5-oxide [cytosol] + GSH [cytosol] + H+ [cytosol]
   Genes: GSTO1

182. (No7)
   2.8935e-08 prot_Q03013 [extracellular] + pmet_HMR_6995 [cytosol] -> benzo[a]pyrene-4,5-oxide [cytosol] + GSH [cytosol] + H+ [cytosol]
   Genes: GSTM4

183. (No8)
   2.8935e-08 prot_O15217 [extracellular] + pmet_HMR_6995 [cytosol] -> benzo[a]pyrene-4,5-oxide [cytosol] + GSH [cytosol] + H+ [cytosol]
   Genes: GSTA4

184. (No9)
   2.8935e-08 prot_Q9Y2Q3 [extracellular] + pmet_HMR_6995 [cytosol] -> benzo[a]pyrene-4,5-oxide [cytosol] + GSH [cytosol] + H+ [cytosol]
   Genes: GSTK1

185. (No10)
   2.8935e-08 prot_P28161 [extracellular] + pmet_HMR_6995 [cytosol] -> benzo[a]pyrene-4,5-oxide [cytosol] + GSH [cytosol] + H+ [cytosol]
   Genes: GSTM2

186. (reversible) (No2)
   2.0276e-07 prot_Q9H4Y5 [extracellular] + pmet_HMR_6995_REV [cytosol] -> 4,5-dihydro-4-hydroxy-5-S-glutathionyl-benzo[a]pyrene [cytosol]
   Genes: GSTO2

187. (reversible) (No3)
   2.0276e-07 prot_P09211 [extracellular] + pmet_HMR_6995_REV [cytosol] -> 4,5-dihydro-4-hydroxy-5-S-glutathionyl-benzo[a]pyrene [cytosol]
   Genes: GSTP1

188. (reversible) (No4)
   2.0276e-07 prot_Q99735 [extracellular] + pmet_HMR_6995_REV [cytosol] -> 4,5-dihydro-4-hydroxy-5-S-glutathionyl-benzo[a]pyrene [cytosol]
   Genes: MGST2

189. (reversible) (No5)
   2.0276e-07 prot_O14880 [extracellular] + pmet_HMR_6995_REV [cytosol] -> 4,5-dihydro-4-hydroxy-5-S-glutathionyl-benzo[a]pyrene [cytosol]
   Genes: MGST3

190. (reversible) (No6)
   2.0276e-07 prot_P78417 [extracellular] + pmet_HMR_6995_REV [cytosol] -> 4,5-dihydro-4-hydroxy-5-S-glutathionyl-benzo[a]pyrene [cytosol]
   Genes: GSTO1

191. (reversible) (No7)
   2.0276e-07 prot_Q03013 [extracellular] + pmet_HMR_6995_REV [cytosol] -> 4,5-dihydro-4-hydroxy-5-S-glutathionyl-benzo[a]pyrene [cytosol]
   Genes: GSTM4

192. (reversible) (No8)
   2.0276e-07 prot_O15217 [extracellular] + pmet_HMR_6995_REV [cytosol] -> 4,5-dihydro-4-hydroxy-5-S-glutathionyl-benzo[a]pyrene [cytosol]
   Genes: GSTA4

193. (reversible) (No9)
   2.0276e-07 prot_Q9Y2Q3 [extracellular] + pmet_HMR_6995_REV [cytosol] -> 4,5-dihydro-4-hydroxy-5-S-glutathionyl-benzo[a]pyrene [cytosol]
   Genes: GSTK1

194. (reversible) (No10)
   2.0276e-07 prot_P28161 [extracellular] + pmet_HMR_6995_REV [cytosol] -> 4,5-dihydro-4-hydroxy-5-S-glutathionyl-benzo[a]pyrene [cytosol]
   Genes: GSTM2

195. (No2)
   2.1786e-05 prot_P04798 [extracellular] + pmet_HMR_6994 [cytosol] -> benzo[a]pyrene-4,5-oxide [cytosol] + H2O [cytosol] + NADP+ [cytosol]
   Genes: CYP1A1

196. (arm)
   H+ + NADPH + naphthalene + O2 -> pmet_HMR_7001  (cytosol)
   Genes: CYP1B1 or CYP1A1 or CYP3A7-CYP3A51P

197. (No1)
   2.1786e-05 prot_Q16678 [extracellular] + pmet_HMR_7001 [cytosol] -> (1R,2S)-naphthalene 1,2-oxide [cytosol] + H2O [cytosol] + NADP+ [cytosol]
   Genes: CYP1B1

198. (No1)
   (1R,2S)-naphthalene 1,2-oxide [cytosol] + H2O [cytosol] + 0.00020745 prot_P07099 [extracellular] -> 1,2-dihydronaphthalene-1,2-diol [cytosol]
   Genes: EPHX1

199. (arm)
   1,2-dihydronaphthalene-1,2-diol + NADP+ -> pmet_HMR_7005  (cytosol)
   Genes: AKR1C2 or AKR1C1 or AKR1C3

200. (No1)
   1.1067e-06 prot_P52895 [extracellular] + pmet_HMR_7005 [cytosol] -> H+ [cytosol] + NADPH [cytosol] + naphthalene-1,2-diol [cytosol]
   Genes: AKR1C2

201. (No2)
   0.00018275 prot_Q04828 [extracellular] + pmet_HMR_7005 [cytosol] -> H+ [cytosol] + NADPH [cytosol] + naphthalene-1,2-diol [cytosol]
   Genes: AKR1C1

202. (No3)
   1.1067e-06 prot_P42330 [extracellular] + pmet_HMR_7005 [cytosol] -> H+ [cytosol] + NADPH [cytosol] + naphthalene-1,2-diol [cytosol]
   Genes: AKR1C3

203. (No2)
   2.1786e-05 prot_P04798 [extracellular] + pmet_HMR_7001 [cytosol] -> (1R,2S)-naphthalene 1,2-oxide [cytosol] + H2O [cytosol] + NADP+ [cytosol]
   Genes: CYP1A1

204. (arm)
   H+ + NADPH + naphthalene + O2 -> pmet_HMR_7002  (cytosol)
   Genes: CYP1B1 or CYP1A1 or CYP3A7-CYP3A51P

205. (No1)
   2.1786e-05 prot_Q16678 [extracellular] + pmet_HMR_7002 [cytosol] -> (1S,2R)-naphthalene 1,2-oxide [cytosol] + H2O [cytosol] + NADP+ [cytosol]
   Genes: CYP1B1

206. (No1)
   (1S,2R)-naphthalene 1,2-oxide [cytosol] + H2O [cytosol] + 0.00020745 prot_P07099 [extracellular] -> 1,2-dihydronaphthalene-1,2-diol [cytosol]
   Genes: EPHX1

207. (No2)
   2.1786e-05 prot_P04798 [extracellular] + pmet_HMR_7002 [cytosol] -> (1S,2R)-naphthalene 1,2-oxide [cytosol] + H2O [cytosol] + NADP+ [cytosol]
   Genes: CYP1A1

208. (arm)
   aflatoxin B1 + H+ + NADPH + O2 -> pmet_HMR_7017  (cytosol)
   Genes: CYP1B1 or CYP1A1

209. (No1)
   2.1786e-05 prot_Q16678 [extracellular] + pmet_HMR_7017 [cytosol] -> aflatoxin Q1 [cytosol] + H2O [cytosol] + NADP+ [cytosol]
   Genes: CYP1B1

210. (No2)
   2.1786e-05 prot_P04798 [extracellular] + pmet_HMR_7017 [cytosol] -> aflatoxin Q1 [cytosol] + H2O [cytosol] + NADP+ [cytosol]
   Genes: CYP1A1

211. (arm)
   aflatoxin B1 + H+ + NADPH + O2 -> pmet_HMR_7021  (cytosol)
   Genes: CYP1B1 or CYP1A1 or CYP3A7-CYP3A51P

212. (No1)
   2.1786e-05 prot_Q16678 [extracellular] + pmet_HMR_7021 [cytosol] -> aflatoxin B1-exo-8,9-epoxide [cytosol] + H2O [cytosol] + NADP+ [cytosol]
   Genes: CYP1B1

213. (No1)
   aflatoxin B1-exo-8,9-epoxide [cytosol] + H2O [cytosol] + 0.00020745 prot_P07099 [extracellular] -> aflatoxin B1 diol [cytosol]
   Genes: EPHX1

214. HMR_7024
   aflatoxin B1 diol -> aflatoxin B1 dialdehyde  (cytosol)

215. (No1)
   aflatoxin B1 dialdehyde [cytosol] + 3.858e-09 prot_O43488 [extracellular] -> 1,2,3,4-tetrahydro-alpha,7-dihydroxy-beta-(hydroxymethyl)-9-methoxy-3,4-dioxocyclopenta[c][1]benzopyran-6-propanal [cytosol]
   Genes: AKR7A2

216. (No1)
   1,2,3,4-tetrahydro-alpha,7-dihydroxy-beta-(hydroxymethyl)-9-methoxy-3,4-dioxocyclopenta[c][1]benzopyran-6-propanal [cytosol] + 3.858e-09 prot_O43488 [extracellular] -> 6-[2,3-dihydroxy-1-(hydroxymethyl)propyl]-1,2-dihydro-7-hydroxy-9-methoxy-cyclopenta[c][1]benzopyran-3,4-dione [cytosol]
   Genes: AKR7A2

217. (No1)
   aflatoxin B1 dialdehyde [cytosol] + 3.858e-09 prot_O43488 [extracellular] -> alpha-(1,2-dihydroxyethyl)-1,2,3,4-tetrahydro-7-hydroxy-9-methoxy-3,4-dioxocyclopenta[c][1]benzopyran-6-acetaldehyde [cytosol]
   Genes: AKR7A2

218. (No1)
   alpha-(1,2-dihydroxyethyl)-1,2,3,4-tetrahydro-7-hydroxy-9-methoxy-3,4-dioxocyclopenta[c][1]benzopyran-6-acetaldehyde [cytosol] + 3.858e-09 prot_O43488 [extracellular] -> 6-[2,3-dihydroxy-1-(hydroxymethyl)propyl]-1,2-dihydro-7-hydroxy-9-methoxy-cyclopenta[c][1]benzopyran-3,4-dione [cytosol]
   Genes: AKR7A2

219. (No2)
   2.1786e-05 prot_P04798 [extracellular] + pmet_HMR_7021 [cytosol] -> aflatoxin B1-exo-8,9-epoxide [cytosol] + H2O [cytosol] + NADP+ [cytosol]
   Genes: CYP1A1

220. (arm)
   H+ + NADPH + O2 + trichloroethene -> pmet_HMR_7030  (cytosol)
   Genes: CYP1B1 or CYP1A1 or CYP3A7-CYP3A51P

221. (No1)
   2.1786e-05 prot_Q16678 [extracellular] + pmet_HMR_7030 [cytosol] -> H2O [cytosol] + NADP+ [cytosol] + TAG epoxide [cytosol]
   Genes: CYP1B1

222. (No2)
   2.1786e-05 prot_P04798 [extracellular] + pmet_HMR_7030 [cytosol] -> H2O [cytosol] + NADP+ [cytosol] + TAG epoxide [cytosol]
   Genes: CYP1A1

223. (arm)
   H+ + NADPH + O2 + trichloroethene -> pmet_HMR_7033  (cytosol)
   Genes: CYP1B1 or CYP1A1 or CYP3A7-CYP3A51P

224. (No1)
   2.1786e-05 prot_Q16678 [extracellular] + pmet_HMR_7033 [cytosol] -> chloral [cytosol] + H2O [cytosol] + NADP+ [cytosol]
   Genes: CYP1B1

225. HMR_7034
   chloral + H2O -> chloral hydrate  (cytosol)

226. (arm)
   chloral hydrate + NAD+ -> pmet_HMR_7035  (cytosol)
   Genes: ALDH3B1 or ALDH1A3

227. (No1)
   6.132e-06 prot_P43353 [extracellular] + pmet_HMR_7035 [cytosol] -> 2 H+ [cytosol] + NADH [cytosol] + trichloroacetate [cytosol]
   Genes: ALDH3B1

228. (No2)
   6.132e-06 prot_P47895 [extracellular] + pmet_HMR_7035 [cytosol] -> 2 H+ [cytosol] + NADH [cytosol] + trichloroacetate [cytosol]
   Genes: ALDH1A3

229. (arm)
   chloral hydrate + H+ + NADH -> pmet_HMR_7038  (cytosol)
   Genes: ADHFE1 or ADH5

230. (No1)
   0.0064977 prot_Q8IWW8 [extracellular] + pmet_HMR_7038 [cytosol] -> H2O [cytosol] + NAD+ [cytosol] + trichloroethanol [cytosol]
   Genes: ADHFE1

231. (arm)
   H+ + 2 NADPH + 2 O2 + trichloroethanol -> pmet_HMR_7036  (cytosol)
   Genes: CYP1B1 or CYP1A1 or CYP3A7-CYP3A51P

232. (No1)
   4.3573e-05 prot_Q16678 [extracellular] + pmet_HMR_7036 [cytosol] -> 3 H2O [cytosol] + 2 NADP+ [cytosol] + trichloroacetate [cytosol]
   Genes: CYP1B1

233. (No2)
   4.3573e-05 prot_P04798 [extracellular] + pmet_HMR_7036 [cytosol] -> 3 H2O [cytosol] + 2 NADP+ [cytosol] + trichloroacetate [cytosol]
   Genes: CYP1A1

234. (No2)
   5.4466e-07 prot_P11766 [extracellular] + pmet_HMR_7038 [cytosol] -> H2O [cytosol] + NAD+ [cytosol] + trichloroethanol [cytosol]
   Genes: ADH5

235. (No2)
   2.1786e-05 prot_P04798 [extracellular] + pmet_HMR_7033 [cytosol] -> chloral [cytosol] + H2O [cytosol] + NADP+ [cytosol]
   Genes: CYP1A1

236. (No1)
   7,12-dimethylbenz[a]anthracene [cytosol] + H+ [cytosol] + NADPH [cytosol] + O2 [cytosol] + 2.1786e-05 prot_Q16678 [extracellular] -> 1a,11b-dihydro-4,9-dimethylbenz[a]anthra[3,4-b]oxirene [cytosol] + H2O [cytosol] + NADP+ [cytosol]
   Genes: CYP1B1

237. (No1)
   1a,11b-dihydro-4,9-dimethylbenz[a]anthra[3,4-b]oxirene [cytosol] + H2O [cytosol] + 0.00020745 prot_P07099 [extracellular] -> trans-3,4-dihydro-3,4-dihydroxy-7,12-dimethylbenz[a]anthracene [cytosol]
   Genes: EPHX1

238. (arm)
   H+ + NADPH + O2 + trans-3,4-dihydro-3,4-dihydroxy-7,12-dimethylbenz[a]anthracene -> pmet_HMR_7056  (cytosol)
   Genes: CYP1B1 or CYP1A1 or CYP3A7-CYP3A51P

239. (No1)
   2.1786e-05 prot_Q16678 [extracellular] + pmet_HMR_7056 [cytosol] -> (1aalpha,2beta,3alpha,11calpha)-1a,2,3,11c-tetrahydro-6,11-dimethylbenzo[6,7]phenanthro[3,4-b]oxirene-2,3-diol [cytosol] + H2O [cytosol] + NADP+ [cytosol]
   Genes: CYP1B1

240. (No2)
   2.1786e-05 prot_P04798 [extracellular] + pmet_HMR_7056 [cytosol] -> (1aalpha,2beta,3alpha,11calpha)-1a,2,3,11c-tetrahydro-6,11-dimethylbenzo[6,7]phenanthro[3,4-b]oxirene-2,3-diol [cytosol] + H2O [cytosol] + NADP+ [cytosol]
   Genes: CYP1A1

241. (arm)
   7,12-dimethylbenz[a]anthracene + H+ + NADPH + O2 -> pmet_HMR_7053  (cytosol)
   Genes: CYP1B1 or CYP1A1

242. (No1)
   2.1786e-05 prot_Q16678 [extracellular] + pmet_HMR_7053 [cytosol] -> 7-hydroxymethyl-12-methylbenz[a]anthracene [cytosol] + H2O [cytosol] + NADP+ [cytosol]
   Genes: CYP1B1

243. (No2)
   2.1786e-05 prot_P04798 [extracellular] + pmet_HMR_7053 [cytosol] -> 7-hydroxymethyl-12-methylbenz[a]anthracene [cytosol] + H2O [cytosol] + NADP+ [cytosol]
   Genes: CYP1A1

244. (arm)
   7,12-dimethylbenz[a]anthracene + H+ + NADPH + O2 -> pmet_HMR_7054  (cytosol)
   Genes: CYP1B1 or CYP1A1 or CYP3A7-CYP3A51P

245. (No1)
   2.1786e-05 prot_Q16678 [extracellular] + pmet_HMR_7054 [cytosol] -> 7,12-dimethylbenz[a]anthracene 5,6-oxide [cytosol] + H2O [cytosol] + NADP+ [cytosol]
   Genes: CYP1B1

246. (No1)
   7,12-dimethylbenz[a]anthracene 5,6-oxide [cytosol] + H2O [cytosol] + 0.00020745 prot_P07099 [extracellular] -> trans-5,6-dihydro-5,6-dihydroxy-7,12-dimethylbenz[a]anthracene [cytosol]
   Genes: EPHX1

247. (No2)
   2.1786e-05 prot_P04798 [extracellular] + pmet_HMR_7054 [cytosol] -> 7,12-dimethylbenz[a]anthracene 5,6-oxide [cytosol] + H2O [cytosol] + NADP+ [cytosol]
   Genes: CYP1A1

248. (arm)
   4-(n-nitrosomethylamino)-1-(3-pyridyl)-1-butanone + H+ + NADPH -> pmet_HMR_7059  (cytosol)
   Genes: HSD11B1 or AKR1C2 or CBR1 or CBR3 or AKR1C1 or AKR1C3

249. (No1)
   0.00069444 prot_P28845 [extracellular] + pmet_HMR_7059 [cytosol] -> 4-(methylnitrosamino)-1-(3-pyridyl)-1-butanol [cytosol] + NADP+ [cytosol]
   Genes: HSD11B1

250. (No2)
   0.0036075 prot_P52895 [extracellular] + pmet_HMR_7059 [cytosol] -> 4-(methylnitrosamino)-1-(3-pyridyl)-1-butanol [cytosol] + NADP+ [cytosol]
   Genes: AKR1C2

251. (No3)
   1.5518e-06 prot_P16152 [extracellular] + pmet_HMR_7059 [cytosol] -> 4-(methylnitrosamino)-1-(3-pyridyl)-1-butanol [cytosol] + NADP+ [cytosol]
   Genes: CBR1

252. (No4)
   1.5518e-06 prot_O75828 [extracellular] + pmet_HMR_7059 [cytosol] -> 4-(methylnitrosamino)-1-(3-pyridyl)-1-butanol [cytosol] + NADP+ [cytosol]
   Genes: CBR3

253. (No5)
   0.00019425 prot_Q04828 [extracellular] + pmet_HMR_7059 [cytosol] -> 4-(methylnitrosamino)-1-(3-pyridyl)-1-butanol [cytosol] + NADP+ [cytosol]
   Genes: AKR1C1

254. (No6)
   0.0036075 prot_P42330 [extracellular] + pmet_HMR_7059 [cytosol] -> 4-(methylnitrosamino)-1-(3-pyridyl)-1-butanol [cytosol] + NADP+ [cytosol]
   Genes: AKR1C3

255. (arm)
   4-(n-nitrosomethylamino)-1-(3-pyridyl)-1-butanone + H+ + NADPH + O2 -> pmet_HMR_7060  (cytosol)
   Genes: CYP1B1 or CYP1A1 or CYP3A7-CYP3A51P

256. (No1)
   2.1786e-05 prot_Q16678 [extracellular] + pmet_HMR_7060 [cytosol] -> 4-[(hydroxymethyl)nitrosoamino]-1-(3-pyridinyl)-1-butanone [cytosol] + H2O [cytosol] + NADP+ [cytosol]
   Genes: CYP1B1

257. (No2)
   2.1786e-05 prot_P04798 [extracellular] + pmet_HMR_7060 [cytosol] -> 4-[(hydroxymethyl)nitrosoamino]-1-(3-pyridinyl)-1-butanone [cytosol] + H2O [cytosol] + NADP+ [cytosol]
   Genes: CYP1A1

258. (arm)
   1-nitronaphthalene + 2 H+ + NADPH + O2 -> pmet_HMR_7078  (cytosol)
   Genes: CYP1B1 or CYP1A1 or CYP3A7-CYP3A51P

259. (No1)
   2.1786e-05 prot_Q16678 [extracellular] + pmet_HMR_7078 [cytosol] -> 1-nitronaphthalene-5,6-oxide [cytosol] + H2O [cytosol] + NADP+ [cytosol]
   Genes: CYP1B1

260. (No1)
   1-nitronaphthalene-5,6-oxide [cytosol] + H2O [cytosol] + 0.00020745 prot_P07099 [extracellular] -> 1-nitro-5,6-dihydroxy-dihydronaphthalene [cytosol]
   Genes: EPHX1

261. (No2)
   2.1786e-05 prot_P04798 [extracellular] + pmet_HMR_7078 [cytosol] -> 1-nitronaphthalene-5,6-oxide [cytosol] + H2O [cytosol] + NADP+ [cytosol]
   Genes: CYP1A1

262. (arm)
   1-nitronaphthalene + 2 H+ + NADPH + O2 -> pmet_HMR_7082  (cytosol)
   Genes: CYP1B1 or CYP1A1 or CYP3A7-CYP3A51P

263. (No1)
   2.1786e-05 prot_Q16678 [extracellular] + pmet_HMR_7082 [cytosol] -> 1-nitronaphthalene-7,8-oxide [cytosol] + H2O [cytosol] + NADP+ [cytosol]
   Genes: CYP1B1

264. (No2)
   2.1786e-05 prot_P04798 [extracellular] + pmet_HMR_7082 [cytosol] -> 1-nitronaphthalene-7,8-oxide [cytosol] + H2O [cytosol] + NADP+ [cytosol]
   Genes: CYP1A1

265. (arm)
   1,1-dichloroethylene + H+ + NADPH + O2 -> pmet_HMR_7088  (cytosol)
   Genes: CYP1B1 or CYP1A1 or CYP3A7-CYP3A51P

266. (No1)
   2.1786e-05 prot_Q16678 [extracellular] + pmet_HMR_7088 [cytosol] -> 2,2-dichloroacetaldehyde [cytosol] + H2O [cytosol] + NADP+ [cytosol]
   Genes: CYP1B1

267. (No2)
   2.1786e-05 prot_P04798 [extracellular] + pmet_HMR_7088 [cytosol] -> 2,2-dichloroacetaldehyde [cytosol] + H2O [cytosol] + NADP+ [cytosol]
   Genes: CYP1A1

268. (No1)
   1,2-dibromoethane [cytosol] + NADPH [cytosol] + O2 [cytosol] + 1.177e-05 prot_P05181 [extracellular] -> 2-bromoacetaldehyde [cytosol] + H2O [cytosol] + hydrobromic acid [cytosol] + NADP+ [cytosol]
   Genes: CYP2E1

269. (arm)
   PAPS + PNP -> pmet_HMR_7688  (cytosol)
   Genes: SULT1A4 or SULT1A3

270. (No1)
   0.0022401 prot_P0DMN0 [extracellular] + pmet_HMR_7688 [cytosol] -> 4-nitrophenyl-sulfate [cytosol] + H+ [cytosol] + PAP [cytosol]
   Genes: SULT1A4

271. (No2)
   0.0022401 prot_P0DMM9 [extracellular] + pmet_HMR_7688 [cytosol] -> 4-nitrophenyl-sulfate [cytosol] + H+ [cytosol] + PAP [cytosol]
   Genes: SULT1A3

272. (arm)
   4-nitrophenyl-phosphate + H2O -> pmet_HMR_9569  (extracellular)
   Genes: ALDH3B1 or ACP2 or ACP1 or PXYLP1 or ACP6 or ALPP or ALDH1A3

273. (No1)
   5.2411e-06 prot_P43353 + pmet_HMR_9569 -> Pi + PNP  (extracellular)
   Genes: ALDH3B1

274. (No2)
   1.1574e-06 prot_P11117 + pmet_HMR_9569 -> Pi + PNP  (extracellular)
   Genes: ACP2

275. (No3)
   1.0767e-06 prot_P24666 + pmet_HMR_9569 -> Pi + PNP  (extracellular)
   Genes: ACP1

276. (No4)
   2.8607e-07 prot_Q8TE99 + pmet_HMR_9569 -> Pi + PNP  (extracellular)
   Genes: PXYLP1

277. (No5)
   1.1574e-06 prot_Q9NPH0 + pmet_HMR_9569 -> Pi + PNP  (extracellular)
   Genes: ACP6

278. (No6)
   2.8607e-07 prot_P05187 + pmet_HMR_9569 -> Pi + PNP  (extracellular)
   Genes: ALPP

279. (No7)
   5.2411e-06 prot_P47895 + pmet_HMR_9569 -> Pi + PNP  (extracellular)
   Genes: ALDH1A3

280. (arm)
   aflatoxin M1 + H+ + NADPH + O2 -> pmet_HMR_7019  (cytosol)
   Genes: CYP1B1 or CYP1A1

281. (No1)
   2.1786e-05 prot_Q16678 [extracellular] + pmet_HMR_7019 [cytosol] -> aflatoxin M1-8,9-epoxide [cytosol] + H2O [cytosol] + NADP+ [cytosol]
   Genes: CYP1B1

282. (reversible) (arm)
   aflatoxin M1-8,9-epoxide + H2O + NADP+ -> pmet_HMR_7019_REV  (cytosol)
   Genes: CYP1B1 or CYP1A1

283. (reversible) (No1)
   2.2694e-06 prot_Q16678 [extracellular] + pmet_HMR_7019_REV [cytosol] -> aflatoxin M1 [cytosol] + H+ [cytosol] + NADPH [cytosol] + O2 [cytosol]
   Genes: CYP1B1

284. (reversible) (No2)
   2.2694e-06 prot_P04798 [extracellular] + pmet_HMR_7019_REV [cytosol] -> aflatoxin M1 [cytosol] + H+ [cytosol] + NADPH [cytosol] + O2 [cytosol]
   Genes: CYP1A1

285. (No2)
   2.1786e-05 prot_P04798 [extracellular] + pmet_HMR_7019 [cytosol] -> aflatoxin M1-8,9-epoxide [cytosol] + H2O [cytosol] + NADP+ [cytosol]
   Genes: CYP1A1

286. (arm)
   bromobenzene + H+ + NADPH + O2 -> pmet_HMR_7040  (cytosol)
   Genes: CYP1B1 or CYP1A1 or CYP3A7-CYP3A51P

287. (No1)
   2.1786e-05 prot_Q16678 [extracellular] + pmet_HMR_7040 [cytosol] -> bromobenzene-3,4-oxide [cytosol] + H2O [cytosol] + NADP+ [cytosol]
   Genes: CYP1B1

288. (No1)
   bromobenzene-3,4-oxide [cytosol] + H2O [cytosol] + 0.00020745 prot_P07099 [extracellular] -> bromobenzene-3,4-dihydrodiol [cytosol]
   Genes: EPHX1

289. (No2)
   2.1786e-05 prot_P04798 [extracellular] + pmet_HMR_7040 [cytosol] -> bromobenzene-3,4-oxide [cytosol] + H2O [cytosol] + NADP+ [cytosol]
   Genes: CYP1A1

290. (arm)
   bromobenzene + H+ + NADPH + O2 -> pmet_HMR_7048  (cytosol)
   Genes: CYP1B1 or CYP1A1 or CYP3A7-CYP3A51P

291. (No1)
   2.1786e-05 prot_Q16678 [extracellular] + pmet_HMR_7048 [cytosol] -> bromobenzene-2,3-oxide [cytosol] + H2O [cytosol] + NADP+ [cytosol]
   Genes: CYP1B1

292. (reversible) (arm)
   bromobenzene-2,3-oxide + H2O + NADP+ -> pmet_HMR_7048_REV  (cytosol)
   Genes: CYP1B1 or CYP1A1 or CYP3A7-CYP3A51P

293. (reversible) (No1)
   2.2694e-06 prot_Q16678 [extracellular] + pmet_HMR_7048_REV [cytosol] -> bromobenzene [cytosol] + H+ [cytosol] + NADPH [cytosol] + O2 [cytosol]
   Genes: CYP1B1

294. (reversible) (No2)
   2.2694e-06 prot_P04798 [extracellular] + pmet_HMR_7048_REV [cytosol] -> bromobenzene [cytosol] + H+ [cytosol] + NADPH [cytosol] + O2 [cytosol]
   Genes: CYP1A1

295. (No2)
   2.1786e-05 prot_P04798 [extracellular] + pmet_HMR_7048 [cytosol] -> bromobenzene-2,3-oxide [cytosol] + H2O [cytosol] + NADP+ [cytosol]
   Genes: CYP1A1

296. (No1)
   H2O [cytosol] + hypochlorite [cytosol] + 1.3275e-08 prot_P30041 [extracellular] -> chloride [cytosol] + H+ [cytosol] + H2O2 [cytosol]
   Genes: PRDX6

297. (reversible) (No1)
   chloride [cytosol] + H+ [cytosol] + H2O2 [cytosol] + 2.9026e-07 prot_P30041 [extracellular] -> H2O [cytosol] + hypochlorite [cytosol]
   Genes: PRDX6

298. (No1)
   H+ [cytosol] + hypochlorite [cytosol] + nitrite [cytosol] + 1.3275e-08 prot_P30041 [extracellular] -> H2O [cytosol] + nitryl-chloride [cytosol]
   Genes: PRDX6

299. (reversible) (No1)
   H2O [cytosol] + nitryl-chloride [cytosol] + 1.3275e-08 prot_P30041 [extracellular] -> H+ [cytosol] + hypochlorite [cytosol] + nitrite [cytosol]
   Genes: PRDX6

Subsystem: Metabolism of xenobiotics by cytochrome P450